Fatty acid activation in Parabacteroides goldsteinii DSM 19448 WAL 12034
Subsystem of EMBL GEMs Parabacteroides goldsteinii DSM 19448 WAL 12034, a genome-scale metabolic model of Parabacteroides goldsteinii DSM 19448 WAL 12034. It holds 4 reactions and 2 genes.
The model file names no subsystems; reactions are grouped by the subsystem or pathway that their identifiers have in BiGG, VMH, KEGG or MetaCyc, so a group may be only a fragment of its pathway.

- ATP + CoA + Hexadecanoate (n-C16:0) → AMP + Palmitoyl-CoA (n-C16:0CoA) + Diphosphate in the cytosol. Fatty acid  CoA ligase  hexadecanoate (EC 6.2.1.3), encoded by WP_046145699.1 or WP_046145702.1.
- ATP + CoA + Hexadecenoate (n-C16:1) → AMP + Hexadecenoyl-CoA (n-C16:1CoA) + Diphosphate in the cytosol. Fatty acid  CoA ligase  hexadecenoate, encoded by WP_046145699.1 or WP_046145702.1.
- ATP + CoA + Octadecanoate (n-C18:0) → AMP + Diphosphate + Stearoyl-CoA (n-C18:0CoA) in the cytosol. Fatty acid  CoA ligase  octadecanoate (EC 6.2.1.3), encoded by WP_046145699.1.
- ATP + CoA + Octadecenoate (n-C18:1) → AMP + Octadecenoyl-CoA (n-C18:1CoA) + Diphosphate in the cytosol. Fatty acid  CoA ligase  octadecenoate, encoded by WP_046145699.1 or WP_046145702.1.